Cardiolipin Biosynthesis CL(16:1(9Z)/22:5(4Z,7Z,10Z,13Z,16Z)/22:5(4Z,7Z,10Z,13Z,16Z)/22:5(7Z,10Z,13Z,16Z,19Z)) (SMP0069285, PW070298)

Organism: Mus musculus
Category: Metabolic

Description
Cardiolipin (CL) is an important component of the inner mitochondrial membrane where it constitutes about 20% of the total lipid composition. It is essential for the optimal function of numerous enzymes that are involved in mitochondrial energy metabolism (Wikipedia). Cardiolipin biosynthesis occurs mainly in the mitochondria, but there also exists an alternative synthesis route for CDP-diacylglycerol that takes place in the endoplasmic reticulum. This second route may supplement this pathway. All membrane-localized enzymes are coloured dark green in the image. First, dihydroxyacetone phosphate (or glycerone phosphate) from glycolysis is used by the cytosolic enzyme glycerol-3-phosphate dehydrogenase [NAD(+)] to synthesize sn-glycerol 3-phosphate. Second, the mitochondrial outer membrane enzyme glycerol-3-phosphate acyltransferase esterifies an acyl-group to the sn-1 position of sn-glycerol 3-phosphate to form 1-acyl-sn-glycerol 3-phosphate (lysophosphatidic acid or LPA). Third, the enzyme 1-acyl-sn-glycerol-3-phosphate acyltransferase converts LPA into phosphatidic acid (PA or 1,2-diacyl-sn-glycerol 3-phosphate) by esterifying an acyl-group to the sn-2 position of the glycerol backbone. PA is then transferred to the inner mitochondrial membrane to continue cardiolipin synthesis. Fourth, magnesium-dependent phosphatidate cytidylyltransferase catalyzes the conversion of PA into CDP-diacylglycerol. Fifth, CDP-diacylglycerol--glycerol-3-phosphate 3-phosphatidyltransferase synthesizes phosphatidylglycerophosphate (PGP). Sixth, phosphatidylglycerophosphatase and protein-tyrosine phosphatase dephosphorylates PGP to form phosphatidylglycerol (PG). Last, cardiolipin synthase catalyzes the synthesis of cardiolipin by transferring a phosphatidyl group from a second CDP-diacylglycerol to PG. It requires a divalent metal cation cofactor.

Steps
1. NADH + Dihydroxyacetone phosphate + Hydrogen Ion => NAD + Glycerol 3-phosphate; enzyme: Glycerol-3-phosphate dehydrogenase [NAD(+)], cytoplasmic (Gpd1)
2. Palmitoleyl-CoA + Glycerol 3-phosphate => Coenzyme A + LPA(16:1(9Z)/0:0); enzyme: Glycerol-3-phosphate acyltransferase 1, mitochondrial (Gpam)
3. Osbondoyl-CoA + LPA(16:1(9Z)/0:0) => PA(16:1(9Z)/22:5(4Z,7Z,10Z,13Z,16Z)) + Coenzyme A; enzyme: 1-acyl-sn-glycerol-3-phosphate acyltransferase epsilon (Agpat5)
4. Transport: PA(16:1(9Z)/22:5(4Z,7Z,10Z,13Z,16Z)) [Mitochondrial Outer Membrane] => PA(16:1(9Z)/22:5(4Z,7Z,10Z,13Z,16Z)) [Mitochondrial Inner Membrane]
5. PA(16:1(9Z)/22:5(4Z,7Z,10Z,13Z,16Z)) + Cytidine triphosphate => Pyrophosphate + CDP-DG(16:1(9Z)/22:5(4Z,7Z,10Z,13Z,16Z)); enzyme: Phosphatidate cytidylyltransferase 2 (Cds2); EC 2.7.7.41
6. Glycerol 3-phosphate + CDP-DG(16:1(9Z)/22:5(4Z,7Z,10Z,13Z,16Z)) => Cytidine monophosphate + PGP(16:1(9Z)/22:5(4Z,7Z,10Z,13Z,16Z)); enzyme: CDP-diacylglycerol--glycerol-3-phosphate 3-phosphatidyltransferase, mitochondrial (Pgs1); EC 2.7.8.5
7. PGP(16:1(9Z)/22:5(4Z,7Z,10Z,13Z,16Z)) + Water => PG(16:1(9Z)/22:5(4Z,7Z,10Z,13Z,16Z)) + Phosphate; enzyme: Phosphatidylglycerophosphatase and protein-tyrosine phosphatase 1 (Ptpmt1)
8. PG(16:1(9Z)/22:5(4Z,7Z,10Z,13Z,16Z)) + CDP-DG(22:5(4Z,7Z,10Z,13Z,16Z)/22:5(7Z,10Z,13Z,16Z,19Z)) => Cytidine monophosphate + CL(16:1(9Z)/22:5(4Z,7Z,10Z,13Z,16Z)/22:5(4Z,7Z,10Z,13Z,16Z)/22:5(7Z,10Z,13Z,16Z,19Z)); enzyme: Cardiolipin synthase (CMP-forming) (Crls1)

Linked pathways
Glycolysis via Dihydroxyacetone phosphate

Proteins
Glycerol-3-phosphate acyltransferase 1, mitochondrial (Gpam, Q61586); Phosphatidylglycerophosphatase and protein-tyrosine phosphatase 1 (Ptpmt1, Q66GT5); CDP-diacylglycerol--glycerol-3-phosphate 3-phosphatidyltransferase, mitochondrial (Pgs1, Q8BHF7); Phosphatidate cytidylyltransferase 2 (Cds2, Q99L43); 1-acyl-sn-glycerol-3-phosphate acyltransferase epsilon (Agpat5, Q9D1E8); Cardiolipin synthase (CMP-forming) (Crls1, Q80ZM8); Glycerol-3-phosphate dehydrogenase [NAD(+)], cytoplasmic (Gpd1, P13707)

Metabolites
CDP-DG(16:1(9Z)/22:5(4Z,7Z,10Z,13Z,16Z)); CDP-DG(22:5(4Z,7Z,10Z,13Z,16Z)/22:5(7Z,10Z,13Z,16Z,19Z)); CL(16:1(9Z)/22:5(4Z,7Z,10Z,13Z,16Z)/22:5(4Z,7Z,10Z,13Z,16Z)/22:5(7Z,10Z,13Z,16Z,19Z)); Coenzyme A; Cytidine monophosphate; Cytidine triphosphate; Dihydroxyacetone phosphate; Glycerol 3-phosphate; Hydrogen Ion; LPA(16:1(9Z)/0:0); NAD; NADH; Osbondoyl-CoA; PA(16:1(9Z)/22:5(4Z,7Z,10Z,13Z,16Z)); PG(16:1(9Z)/22:5(4Z,7Z,10Z,13Z,16Z)); PGP(16:1(9Z)/22:5(4Z,7Z,10Z,13Z,16Z)); Palmitoleyl-CoA; Phosphate; Pyrophosphate; Water